One subsystem of 762948.4 (emmamglass/Bacterial_Pathogens_GENRE_Database), a genome-scale metabolic model of Rothia dentocariosa ATCC 17931: 9 reactions and 1 gene.
The model file names no subsystems; reactions are grouped by the subsystem or pathway that their identifiers have in BiGG, VMH, KEGG or MetaCyc, so a group may be only a fragment of its pathway.
Identifiers like dex:HWD60_13890 are KEGG genes, often of other species, which seem to stand in for this genome's matching genes.

1. Enoyl-Coa Hydratase (C8:0), EC 4.2.1.17, 4.2.1.74
   (S)-Hydroxyoctanoyl-CoA ⇌ H2O + (2E)-Octenoyl-CoA  (cytosol)
   Genes: dex:HWD60_13890

2. Enoyl-Coa Hydratase (C6:0), EC 4.2.1.-, 4.2.1.17, 4.2.1.74
   (S)-Hydroxyhexanoyl-CoA ⇌ H2O + (2E)-Hexenoyl-CoA  (cytosol)
   Genes: dex:HWD60_13890

3. Enoyl-Coa Hydratase (C14:0), EC 4.2.1.17, 4.2.1.74
   (S)-3-Hydroxytetradecanoyl-CoA ⇌ H2O + (2E)-Tetradecenoyl-CoA  (cytosol)
   Genes: dex:HWD60_13890

4. Enoyl-Coa Hydratase (C12:0), EC 4.2.1.17, 4.2.1.74
   (S)-3-Hydroxydodecanoyl-CoA ⇌ H2O + (2E)-Dodecenoyl-CoA  (cytosol)
   Genes: dex:HWD60_13890

5. Enoyl-Coa Hydratase (C10:0), EC 4.2.1.17, 4.2.1.74
   (S)-Hydroxydecanoyl-CoA ⇌ H2O + (2E)-Decenoyl-CoA  (cytosol)
   Genes: dex:HWD60_13890

6. (3S)-3-Hydroxyacyl-CoA hydro-lyase, EC 4.2.1.-, 4.2.1.134, 4.2.1.17
   (S)-3-Hydroxyacyl-CoA ⇌ H2O + trans-2-Enoyl-CoA  (cytosol)
   Genes: dex:HWD60_13890

7. myristoyl-CoA:acetylCoA C-myristoyltransferase, EC 2.3.1.155, 2.3.1.16
   Acetyl-CoA + Myristoyl-CoA ⇌ 3-Oxopalmitoyl-CoA + CoA  (cytosol)

8. (S)-3-Hydroxyhexadecanoyl-CoA:NAD+ oxidoreductase, EC 1.1.1.211, 1.1.1.35
   NADH + H+ + 3-Oxopalmitoyl-CoA ⇌ NAD + (S)-3-Hydroxyhexadecanoyl-CoA  (cytosol)

9. Enoyl-Coa Hydratase (C16:0), EC 4.2.1.17, 4.2.1.74
   (S)-3-Hydroxyhexadecanoyl-CoA ⇌ H2O + (2E)-Hexadecenoyl-CoA  (cytosol)
   Genes: dex:HWD60_13890

Subsystem: Fatty acid elongation